A KEGG organism pathway
Organism: Streptococcus pyogenes A20 (serotype M1) (Prokaryotes > Bacteria > Bacilli > Streptococcus)
Genes are placed on KEGG's reference pathway by orthology. The organism may not use every step.

Reaction sequence 1:
Step 1: Phosphoenolpyruvate + D-Erythrose 4-phosphate => 2-Dehydro-3-deoxy-D-arabino-heptonate 7-phosphate. Phosphoenolpyruvate + D-Erythrose 4-phosphate + H2O <=> 2-Dehydro-3-deoxy-D-arabino-heptonate 7-phosphate + Orthophosphate (R01826, EC 2.5.1.54). Catalysed by 3-deoxy-7-phosphoheptulonate synthase: aroF (A20_1332).
Step 2: 2-Dehydro-3-deoxy-D-arabino-heptonate 7-phosphate => 3-Dehydroquinate. 2-Dehydro-3-deoxy-D-arabino-heptonate 7-phosphate <=> 3-Dehydroquinate + Orthophosphate (R03083, EC 4.2.3.4). Catalysed by 3-dehydroquinate synthase: aroB (A20_1333).
Step 3: 3-Dehydroquinate <=> 3-Dehydroshikimate. 3-Dehydroquinate <=> 3-Dehydroshikimate + H2O (R03084, EC 4.2.1.10). Catalysed by 3-dehydroquinate dehydratase I: aroD (A20_0668).
Step 4: 3-Dehydroshikimate <=> Shikimate. Shikimate + NADP+ <=> 3-Dehydroshikimate + NADPH + H+ (R02413, EC 1.1.1.25). Catalysed by shikimate dehydrogenase: aroE2 (A20_0486).
Step 5: Shikimate => Shikimate 3-phosphate. ATP + Shikimate <=> ADP + Shikimate 3-phosphate (R02412, EC 2.7.1.71). Catalysed by shikimate kinase: aroK (A20_1134c).
Step 6: Shikimate 3-phosphate <=> 5-O-(1-Carboxyvinyl)-3-phosphoshikimate. Phosphoenolpyruvate + Shikimate 3-phosphate <=> Orthophosphate + 5-O-(1-Carboxyvinyl)-3-phosphoshikimate (R03460, EC 2.5.1.19). Catalysed by 3-phosphoshikimate 1-carboxyvinyltransferase: aroA (A20_1135c).
Step 7: 5-O-(1-Carboxyvinyl)-3-phosphoshikimate => Chorismate. 5-O-(1-Carboxyvinyl)-3-phosphoshikimate <=> Chorismate + Orthophosphate (R01714, EC 4.2.3.5). Catalysed by chorismate synthase: aroC (A20_0669).

Further reactions:
Chorismate => Anthranilate. Chorismate + Ammonia <=> Anthranilate + Pyruvate + H2O (R00985, EC 4.1.3.27). Catalysed by anthranilate synthase component II: trpG (A20_1742).
Chorismate => Anthranilate. Chorismate + L-Glutamine <=> Anthranilate + Pyruvate + L-Glutamate (R00986, EC 4.1.3.27). Catalysed by anthranilate synthase component II: trpG.
Chorismate <=> Prephenate (R01715, EC 5.4.99.5). Catalysed by chorismate mutase: cm (A20_0591).

This pathway is Phenylalanine, tyrosine and tryptophan biosynthesis - Streptococcus pyogenes A20 (serotype M1).
KEGG pathway spya00400
Class: Metabolism > Amino acid metabolism

Modules complete in this genome:
Shikimate pathway, phosphoenolpyruvate + erythrose-4P => chorismate (M00022)
